Pathway: Nucleotide excision repair - Bibersteinia trehalosi USDA-ARS-USMARC-190
KEGG pathway btra03420
Organism: Bibersteinia trehalosi USDA-ARS-USMARC-190 (Prokaryotes > Bacteria > other Gammaproteobacteria > Bibersteinia)
The steps and any description are KEGG's general ones. This genome's genes are matched to them by orthology.
Class: Genetic Information Processing > Replication and repair

## Genes
* F544_21430: Transcription-repair-coupling factor [K03723; EC 5.6.2.4]
* F544_10760: UvrABC system protein A [K03701]
* F544_10710: UvrABC system protein B [K03702]
* F544_7200: UvrABC system protein C [K03703]
* F544_7330: DNA helicase II [K03657; EC 5.6.2.4]
* F544_12860: DNA polymerase I (POL I) [K02335; EC 2.7.7.7]
* F544_6230: DNA ligase [K01972; EC 6.5.1.2]
